# Cardiolipin Biosynthesis CL(18:1(9Z)/22:6(4Z,7Z,10Z,13Z,16Z,19Z)/20:2(11Z,14Z)/22:5(4Z,7Z,10Z,13Z,16Z)) (SMP0293869, PW299496)

Organism: Mus musculus
Category: Metabolite Pathway / Metabolic
Propagated by homology from PW218036

## Summary
Cardiolipin (CL) is an important component of the inner mitochondrial membrane where it constitutes about 20% of the total lipid composition. It is essential for the optimal function of numerous enzymes that are involved in mitochondrial energy metabolism (Wikipedia). Cardiolipin biosynthesis occurs mainly in the mitochondria, but there also exists an alternative synthesis route for CDP-diacylglycerol that takes place in the endoplasmic reticulum. This second route may supplement this pathway. All membrane-localized enzymes are coloured dark green in the image. First, dihydroxyacetone phosphate (or glycerone phosphate) from glycolysis is used by the cytosolic enzyme glycerol-3-phosphate dehydrogenase [NAD(+)] to synthesize sn-glycerol 3-phosphate. Second, the mitochondrial outer membrane enzyme glycerol-3-phosphate acyltransferase esterifies an acyl-group to the sn-1 position of sn-glycerol 3-phosphate to form 1-acyl-sn-glycerol 3-phosphate (lysophosphatidic acid or LPA). Third, the enzyme 1-acyl-sn-glycerol-3-phosphate acyltransferase converts LPA into phosphatidic acid (PA or 1,2-diacyl-sn-glycerol 3-phosphate) by esterifying an acyl-group to the sn-2 position of the glycerol backbone. PA is then transferred to the inner mitochondrial membrane to continue cardiolipin synthesis. Fourth, magnesium-dependent phosphatidate cytidylyltransferase catalyzes the conversion of PA into CDP-diacylglycerol. Fifth, CDP-diacylglycerol--glycerol-3-phosphate 3-phosphatidyltransferase synthesizes phosphatidylglycerophosphate (PGP). Sixth, phosphatidylglycerophosphatase and protein-tyrosine phosphatase dephosphorylates PGP to form phosphatidylglycerol (PG). Last, cardiolipin synthase catalyzes the synthesis of cardiolipin by transferring a phosphatidyl group from a second CDP-diacylglycerol to PG. It requires a divalent metal cation cofactor.

## Proteins
Glycerol-3-phosphate dehydrogenase [NAD(+)], cytoplasmic (Gpd1, P13707); Glycerol-3-phosphate dehydrogenase [NAD(+)], cytoplasmic (Gpd1, Q5DTS5); 1-Acyl-sn-glycerol-3-phosphate acyltransferase epsilon (Agpat5, Q9D1E8); 1-acyl-sn-glycerol-3-phosphate acyltransferase epsilon (Agpat5, Q8CGN6); Phosphatidate cytidylyltransferase 2 (Cds2, Q99L43); Phosphatidate cytidylyltransferase 2 (Cds2, Q6NSU1); CDP-diacylglycerol--glycerol-3-phosphate 3-phosphatidyltransferase, mitochondrial (Pgs1, Q8BHF7); CDP-diacylglycerol--glycerol-3-phosphate 3-phosphatidyltransferase, mitochondrial (Pgs1, Q8R4R7); Phosphatidylglycerophosphatase and protein-tyrosine phosphatase 1 (Ptpmt1, Q66GT5); Phosphatidylglycerophosphatase and protein-tyrosine phosphatase 1 (Ptpmt1, Q9D622); Glycerol-3-phosphate acyltransferase; Cardiolipin synthase

## Genes in the diagram
Gpam, Crls1

## Metabolites
CDP-DG(18:1(9Z)/22:6(4Z,7Z,10Z,13Z,16Z,19Z)); Coenzyme A; Cytidine monophosphate; Cytidine triphosphate; Dihydroxyacetone phosphate; Docosahexaenoyl-CoA; Glycerol 3-phosphate; Hydrogen Ion; LysoPA(18:1(9Z)/0:0); NAD; NADH; Oleoyl-CoA; PA(18:1(9Z)/22:6(4Z,7Z,10Z,13Z,16Z,19Z)); PG(16:0/16:0); PGP(18:1(9Z)/22:6(4Z,7Z,10Z,13Z,16Z,19Z)); Phosphate; Pyrophosphate; Water

## Reactions among these elements
1. Dihydroxyacetone phosphate + NADH => Glycerol 3-phosphate + NAD; catalyst: Glycerol-3-phosphate dehydrogenase [NAD(+)], cytoplasmic (Gpd1)
2. Oleoyl-CoA + Glycerol 3-phosphate => Coenzyme A + LysoPA(18:1(9Z)/0:0); catalyst: Glycerol-3-phosphate acyltransferase (Gpam), glycerol-3-phosphate acyltransferase
3. LysoPA(18:1(9Z)/0:0) + Docosahexaenoyl-CoA => PA(18:1(9Z)/22:6(4Z,7Z,10Z,13Z,16Z,19Z)) + Coenzyme A; catalyst: 1-Acyl-sn-glycerol-3-phosphate acyltransferase epsilon (Agpat5)
4. Cytidine triphosphate + PA(18:1(9Z)/22:6(4Z,7Z,10Z,13Z,16Z,19Z)) => Pyrophosphate + CDP-DG(18:1(9Z)/22:6(4Z,7Z,10Z,13Z,16Z,19Z)); catalyst: Phosphatidate cytidylyltransferase 2 (Cds2)
5. CDP-DG(18:1(9Z)/22:6(4Z,7Z,10Z,13Z,16Z,19Z)) + Glycerol 3-phosphate => PGP(18:1(9Z)/22:6(4Z,7Z,10Z,13Z,16Z,19Z)) + Cytidine monophosphate; catalyst: CDP-diacylglycerol--glycerol-3-phosphate 3-phosphatidyltransferase, mitochondrial (Pgs1)

## References
PMID 3027100, PMID 3755721, PMID 3015943, PMID 1721057, PMID 16682971, PMID 16141072